Pyrimidine metabolism in Saccharomyces cerevisiae S288C
Subsystem of Model Exported from COBRA Toolbox (hongzhonglu/yeast_GEM_multi_omics_analysis), a genome-scale metabolic model of Saccharomyces cerevisiae S288C. It holds 54 reactions and 27 genes.

1. carbamoyl-phosphate synthase (glutamine-hydrolysing) (r_0250)
   2 ATP + bicarbonate + H2O + L-glutamine -> 2 ADP + carbamoyl phosphate + 2 H+ + L-glutamate + phosphate  (cytoplasm)
   Genes: URA2 and CPA2 and CPA1

2. aspartate carbamoyltransferase (r_0214)
   carbamoyl phosphate + L-aspartate -> H+ + N-carbamoyl-L-aspartate + phosphate  (cytoplasm)
   Genes: URA2

3. dihydroorotase (r_0349)
   (S)-dihydroorotate + H2O <-> H+ + N-carbamoyl-L-aspartate  (cytoplasm)
   Genes: URA4

4. dCMP deaminase (r_0326)
   dCMP + H+ + H2O <-> ammonium + dUMP  (cytoplasm)
   Genes: DCD1

5. thymidylate synthase (r_1045)
   5,10-methylenetetrahydrofolate + dUMP -> dihydrofolic acid + dTMP  (cytoplasm)
   Genes: CDC21

6. dTMP kinase (r_0363)
   ATP + dTMP -> ADP + dTDP  (cytoplasm)
   Genes: CDC8

7. nucleoside diphosphate kinase (r_0799)
   ATP + dTDP -> ADP + dTTP  (cytoplasm)
   Genes: YNK1

8. 5'-nucleotidase (dTMP) (r_1617)
   dTMP + H2O -> phosphate + thymidine  (cytoplasm)
   Genes: YGK1 or YBR242W

9. thymidine kinase (ATP:thymidine) (r_2074)
   ATP + thymidine -> ADP + dTMP + H+  (cytoplasm)

10. 5'-nucleotidase (dUMP) (r_1618)
   dUMP + H2O -> 2'-deoxyuridine + phosphate  (cytoplasm)

11. deoxyuridine kinase (ATP:deoxyuridine) (r_1734)
   2'-deoxyuridine + ATP -> ADP + dUMP + H+  (cytoplasm)

12. dihydoorotic acid dehydrogenase (r_0453)
   (S)-dihydroorotate + fumarate -> orotate + succinate  (cytoplasm)
   Genes: URA1

13. orotate phosphoribosyltransferase (r_0820)
   diphosphate + orotidine 5'-(dihydrogen phosphate) <-> orotate + PRPP  (cytoplasm)
   Genes: URA5 or URA10

14. uracil phosphoribosyltransferase (r_1074)
   PRPP + uracil -> diphosphate + UMP  (cytoplasm)
   Genes: FUR1

15. UMP kinase (r_1072)
   ATP + UMP -> ADP + UDP  (cytoplasm)
   Genes: URA6

16. nucleoside diphosphatase (r_0790)
   H2O + UDP -> H+ + phosphate + UMP  (cytoplasm)
   Genes: YND1

17. nucleoside diphosphate kinase (r_0803)
   ATP + dUDP <-> ADP + dUTP  (cytoplasm)
   Genes: YNK1

18. nucleoside-diphosphate kinase (ATP:UDP) (r_0811)
   ATP + UDP -> ADP + UTP  (cytoplasm)
   Genes: YNK1

19. CTP synthase (NH3) (r_0307)
   ammonium + ATP + UTP -> ADP + CTP + 2 H+ + phosphate  (cytoplasm)
   Genes: URA7 or URA8

20. nucleoside triphosphatase (r_0806)
   CTP + H2O -> CDP + H+ + phosphate  (cytoplasm)
   Genes: YND1

21. nucleoside diphosphatase (r_0792)
   CDP + H2O -> CMP + H+ + phosphate  (cytoplasm)
   Genes: YND1

22. nucleoside diphosphate kinase (r_0795)
   ATP + CDP -> ADP + CTP  (cytoplasm)
   Genes: YNK1

23. ribonucleoside-triphosphate reductase (CTP) (r_0971)
   CTP + H+ + TRX1 -> dCTP + H2O + TRX1 disulphide  (cytoplasm)
   Genes: TRX2
   Note: alternative MetaNetX ID MNXR137378 (PR #220) | model.S(601,742) curated (PR #222)

24. ribonucleotide reductase (r_0976)
   CDP + H+ + TRX1 -> dCDP + H2O + TRX1 disulphide  (cytoplasm)
   Genes: RNR1 or RNR4 or RNR3 or RNR2
   Note: alternative MetaNetX ID MNXR137339 (PR #220) | model.S(601,747) curated (PR #222)

25. nucleoside diphosphate kinase (r_0797)
   ATP + dCDP -> ADP + dCTP  (cytoplasm)
   Genes: YNK1

26. cytidylate kinase (dCMP) (r_1704)
   ATP + dCMP <-> ADP + dCDP  (cytoplasm)
   Genes: URA6

27. nucleoside triphosphatase (r_0805)
   H2O + UTP -> H+ + phosphate + UDP  (cytoplasm)
   Genes: YND1

28. ribonucleoside-triphosphate reductase (UTP) (r_0973)
   H+ + UTP + TRX1 -> dUTP + H2O + TRX1 disulphide  (cytoplasm)
   Genes: TRX2
   Note: alternative MetaNetX ID MNXR137379 (PR #220) | model.S(601,744) curated (PR #222)

29. orotidine-5'-phosphate decarboxylase (r_0821)
   H+ + orotidine 5'-(dihydrogen phosphate) -> carbon dioxide + UMP  (cytoplasm)
   Genes: URA3

30. ribonucleotide reductase (r_0977)
   CDP + H+ + TRX1 -> dCDP + H2O + TRX1 disulphide  (cytoplasm)
   Genes: RNR1 or RNR4 or RNR3 or RNR2
   Note: alternative MetaNetX ID MNXR137339 (PR #220) | model.S(607,748) curated (PR #222)

31. 5'-nucleotidase (dCMP) (r_1615)
   dCMP + H2O -> deoxycytidine + phosphate  (cytoplasm)
   Genes: YGK1 or YBR242W

32. deoxycytidine deaminase (r_0329)
   deoxycytidine + H+ + H2O -> 2'-deoxyuridine + ammonium  (cytoplasm)
   Genes: CDD1

33. CMP nucleosidase (r_1690)
   CMP + H2O -> cytosine + ribose-5-phosphate  (cytoplasm)

34. cytosine deaminase (r_0318)
   cytosine + H+ + H2O -> ammonium + uracil  (cytoplasm)
   Genes: FCY1

35. pyrimidine-nucleoside phosphorylase (uracil) (r_2031)
   phosphate + uridine <-> alpha-D-ribose 1-phosphate(2-) + uracil  (cytoplasm)

36. cytidylate kinase (CMP) (r_1703)
   ATP + CMP -> ADP + CDP  (cytoplasm)
   Genes: URA6

37. alkaline phosphatase (r_4357)
   H2O + uridine 2'-phosphate -> phosphate + uridine  (cytoplasm)

38. uridine hydrolase (r_4045)
   H2O + uridine -> D-ribose + uracil  (cytoplasm)
   Genes: URH1

39. Uridine 3'-monophosphate phosphohydrolase (r_4359)
   H2O + 3'-UMP -> phosphate + uridine  (cytoplasm)

40. alkaline phosphatase (r_4370)
   H2O + cytidine 2'-phosphate -> cytidine + phosphate  (cytoplasm)

41. cytidine deaminase (r_0314)
   cytidine + H+ + H2O -> ammonium + uridine  (cytoplasm)
   Genes: CDD1

42. cytidine nucleosidase (r_4756)
   cytidine + H2O -> cytosine + D-ribose  (cytoplasm)
   Genes: URH1
   Note: New rxns from databases curation (PR #304)

43. deoxynucleotide 3'-phosphatase (r_4413)
   H2O + thymidine 3'-monophosphate -> phosphate + thymidine  (cytoplasm)

44. nucleotide-specific phosphatase (thymidine 5'-monophosphate) (r_4436)
   H2O + thymidine 5'-monophosphate -> phosphate + thymidine  (cytoplasm)
   Note: added after the Biolog update (PR #149); thymidine 5'-monophosphate_P Source

45. 5-methylcytosine deaminase (r_4764)
   H+ + H2O + 5-methylcytosine -> ammonium + thymine  (cytoplasm)
   Genes: FCY1
   Note: New rxns from databases curation (PR #304)

46. nucleoside diphosphate kinase (r_4770)
   ATP + CDP -> ADP + CTP  (cytoplasm)
   Genes: YNK1
   Note: New rxns from databases curation (PR #304)

47. nucleoside diphosphate kinase (r_4771)
   ATP + dADP -> ADP + dATP  (cytoplasm)
   Genes: YNK1
   Note: New rxns from databases curation (PR #304)

48. nucleoside diphosphate kinase (r_4772)
   ATP + dCDP -> ADP + dCTP  (cytoplasm)
   Genes: YNK1
   Note: New rxns from databases curation (PR #304)

49. nucleoside diphosphate kinase (r_4773)
   ATP + dGDP -> ADP + dGTP  (cytoplasm)
   Genes: YNK1
   Note: New rxns from databases curation (PR #304)

50. nucleoside diphosphate kinase (r_4774)
   ATP + dTDP -> ADP + dTTP  (cytoplasm)
   Genes: YNK1
   Note: New rxns from databases curation (PR #304)

51. nucleoside diphosphate kinase (r_4775)
   ATP + GDP -> ADP + GTP  (cytoplasm)
   Genes: YNK1
   Note: New rxns from databases curation (PR #304)

52. nucleoside diphosphate kinase (r_4776)
   ATP + IDP -> ADP + ITP  (cytoplasm)
   Genes: YNK1
   Note: New rxns from databases curation (PR #304)

53. nucleoside diphosphate kinase (r_4777)
   ATP + dIDP <-> ADP + dITP  (cytoplasm)
   Genes: YNK1
   Note: New rxns from databases curation (PR #304)

54. nucleoside diphosphate kinase (r_4778)
   ATP + dUDP <-> ADP + dUTP  (cytoplasm)
   Genes: YNK1
   Note: New rxns from databases curation (PR #304)